One subsystem of Lactobacillus plantarum strain CNW10 (Tjmoutinho/Lactobacillus), a genome-scale metabolic model of Lactiplantibacillus plantarum: 9 reactions and 18 genes.
The model file names no subsystems; reactions are grouped by the subsystem or pathway that their identifiers have in BiGG, VMH, KEGG or MetaCyc, so a group may be only a fragment of its pathway.

1. (R)-Lactate:ferricytochrome-c 2-oxidoreductase, EC 1.1.2.4
   2 Cytochrome c3+ + D-Lactate ⇌ Pyruvate + 2 H+ + 2 Cytochrome c2+  (cytosol)
   Genes: 1590_._202_._peg_._1321 or 1590_._202_._peg_._1494

2. Pyruvate:oxygen 2-oxidoreductase (phosphorylating), EC 1.2.3.3
   O2 + Phosphate + Pyruvate + H+ → CO2 + H2O2 + Acetylphosphate  (cytosol)
   Genes: 1590_._202_._peg_._1339 or 1590_._202_._peg_._1341 or 1590_._202_._peg_._264 or 1590_._202_._peg_._647 or 1590_._202_._peg_._649

3. ATP:pyruvate,water phosphotransferase, EC 2.7.9.2
   H2O + ATP + Pyruvate → Phosphate + AMP + Phosphoenolpyruvate + 3 H+  (cytosol)
   Genes: 1590_._202_._peg_._1370

4. (R)-Lactate:NAD+ oxidoreductase, EC 1.1.1.28
   NAD + D-Lactate ⇌ NADH + Pyruvate + H+  (cytosol)
   Genes: (1590_._202_._peg_._1321 or 1590_._202_._peg_._1494) or (1590_._202_._peg_._1321 or 1590_._202_._peg_._1494)

5. (S)-Lactate:ferricytochrome-c 2-oxidoreductase, EC 1.1.2.3
   2 Cytochrome c3+ + L-Lactate ⇌ Pyruvate + 2 H+ + 2 Cytochrome c2+  (cytosol)
   Genes: 1590_._202_._peg_._1654 or 1590_._202_._peg_._2096 or 1590_._202_._peg_._3130 or 1590_._202_._peg_._74 or 1590_._202_._peg_._818

6. Acetyl-CoA:formate C-acetyltransferase, EC 2.3.1.54
   Acetyl-CoA + Formate ⇌ CoA + Pyruvate  (cytosol)
   Genes: 1590_._202_._peg_._3146 or 1590_._202_._peg_._3147

7. oxaloacetate carboxy-lyase (pyruvate-forming), EC 1.1.1.38, 1.1.1.40, 4.1.1.112
   Oxaloacetate + H+ → CO2 + Pyruvate  (cytosol)
   Genes: 1590_._202_._peg_._2795

8. (S)-malate:NAD+ oxidoreductase (decarboxylating), EC 1.1.1.38, 1.1.1.39
   NAD + L-Malate → NADH + CO2 + Pyruvate  (cytosol)
   Genes: 1590_._202_._peg_._1676

9. (S)-Malate:NADP+ oxidoreductase(oxaloacetate-decarboxylating), EC 1.1.1.40
   NADP + L-Malate → NADPH + CO2 + Pyruvate  (cytosol)
   Genes: 1590_._202_._peg_._815

Subsystem: Pyruvate metabolism